# Taurine and hypotaurine metabolism - Stutzerimonas stutzeri DSM 4166
KEGG pathway psr00430
Organism: Stutzerimonas stutzeri DSM 4166 (Prokaryotes > Bacteria > other Gammaproteobacteria > Stutzerimonas)
Genes are placed on KEGG's reference pathway by orthology. The organism may not use every step.
Class: Metabolism > Metabolism of other amino acids

## Phosphate acetyltransferase-acetate kinase pathway, acetyl-CoA => acetate (module M00579, complete in this genome)
1. Acetyl-CoA <=> Acetyl phosphate. Acetyl-CoA + Orthophosphate <=> CoA + Acetyl phosphate (R00230, EC 2.3.1.8). Catalysed by phosphate acetyltransferase: pta (PSTAA_1087).
2. Acetyl phosphate <=> Acetate. ATP + Acetate <=> ADP + Acetyl phosphate (R00315, EC 2.7.2.1). Catalysed by acetate kinase: PSTAA_1088.

## Further reactions
Sulfoacetaldehyde => 2-Hydroxyethanesulfonate. Sulfoacetaldehyde + NADPH + H+ <=> 2-Hydroxyethanesulfonate + NADP+ (R02600, EC 1.1.1.313). Catalysed by sulfoacetaldehyde reductase: PSTAA_4273.
L-Glutamate => 2-Oxoglutarate. L-Glutamate + NAD+ + H2O <=> 2-Oxoglutarate + Ammonia + NADH + H+ (R00243, EC 1.4.1.2). Catalysed by glutamate dehydrogenase: PSTAA_2502.
Taurine => 5-L-Glutamyl-taurine. (5-L-Glutamyl)-peptide + Taurine <=> Peptide + 5-L-Glutamyl-taurine (R01687, EC 2.3.2.2). Catalysed by gamma-glutamyltranspeptidase / glutathione hydrolase: PSTAA_3008, PSTAA_4155.

## Compounds on the reference map, across all species
Pyruvate; Acetyl-CoA; L-Glutamate; 2-Oxoglutarate; Acetate; L-Alanine; Acetaldehyde; Sulfite; L-Cysteine; Acetyl phosphate; Taurine; L-Cysteate; Hypotaurine; Sulfoacetaldehyde; 3-Sulfino-L-alanine; Cysteamine; Taurocyamine; N-Phosphotaurocyamine; Taurocholate; 2-Hydroxyethanesulfonate; 5-L-Glutamyl-taurine; Aminoacetaldehyde; Sulfoacetate; Sulfoacetyl-CoA

## Modules complete in this genome
Phosphate acetyltransferase-acetate kinase pathway, acetyl-CoA => acetate (M00579)

## Related pathways
Cysteine and methionine metabolism; Cyanoamino acid metabolism; Glutathione metabolism; Pyruvate metabolism; Sulfur metabolism
